Gut microbiome atlas model msp_0286: Cysteine and methionine metabolism
Organism: Ruminococcus sp. 37 24 & sp. 2789STDY5834934 (metagenomic species pangenome msp_0286)
29 reactions.
The model file names no subsystems; reactions are grouped by the subsystem or pathway that their identifiers have in BiGG, VMH, KEGG or MetaCyc, so a group may be only a fragment of its pathway.

reaction | equation | compartment | EC | gene rule | PMID
rxn00423: serine O-acetyltransferase | Acetyl-CoA + L-Serine → CoA + O-Acetyl-L-serine | cytosol | 2.3.1.30 | - | -
rxn00649: O3-Acetyl-L-serine acetate-lyase (adding hydrogen sulfide) | H2S + O-Acetyl-L-serine → Acetate + H+ + L-Cysteine | cytosol | 2.5.1.47, 2.5.1.65, 4.2.99.8 | - | -
rxn02302: O-Acetyl-L-homoserine succinate-lyase (adding cysteine) | L-Cysteine + O-Acetyl-L-homoserine ⇌ Acetate + Cystathionine | cytosol | 2.5.1.49, 4.2.99.9 | - | -
rxn00566: L-Cysteine L-homocysteine-lyase (deaminating) | H2O + L-Cysteine → NH3 + Pyruvate + H2S | cytosol | 4.1.99.1, 4.4.1.1, 4.4.1.8 | - | -
rxn01735: L-Cystine Lysteine-lyase (deaminating) | H2O + L-Cystine ⇌ NH3 + Pyruvate + Thiocysteine | cytosol | 4.4.1.1, 4.4.1.8 | - | -
rxn00952: O-Acetyl-L-homoserine acetate-lyase (adding methanethiol) | H2S + O-Acetyl-L-homoserine → Acetate + H+ + Homocysteine | cytosol | 2.5.1.49, 4.2.99.8, 4.2.99.10 | - | -
rxn00452: S-Adenosyl-L-methionine:L-homocysteine S-methyltransferase | S-Adenosyl-L-methionine + Homocysteine → S-Adenosyl-homocysteine + L-Methionine + H+ | cytosol | 2.1.1.10 | - | -
rxn00143: S-Adenosyl-L-homocysteine homocysteinylribohydrolase | H2O + S-Adenosyl-homocysteine ⇌ Adenine + S-Ribosylhomocysteine | cytosol | 3.2.2.9 | - | -
rxn01021: Methylthioadenosine methylthioribohydrolase | H2O + 5-Methylthioadenosine ⇌ Adenine + 5-Methylthio-D-ribose | cytosol | 3.2.2.16, 3.2.2.9 | - | -
rxn00126: ATP:L-methione S-adenosyltransferase | H2O + ATP + L-Methionine ⇌ Phosphate + PPi + S-Adenosyl-L-methionine | cytosol | 2.5.1.6 | - | -
rxn00127: S-Adenosyl-L-methionine carboxy-lyase | S-Adenosyl-L-methionine + H+ → CO2 + S-Adenosylmethioninamine | cytosol | 4.1.1.50 | - | -
rxn01406: S-Adenosylmethioninamine:putrescine 3-aminopropyltransferase | Putrescine + S-Adenosylmethioninamine → H+ + 5-Methylthioadenosine + Spermidine | cytosol | 2.5.1.16 | - | -
rxn02061: S-Adenosylmethioninamine:putrescine 3-aminopropyltransferase | Spermidine + S-Adenosylmethioninamine → H+ + 5-Methylthioadenosine + Spermine | cytosol | 2.5.1.16, 2.5.1.22 | - | -
rxn06799: S-Adenosyl-L-methionine:DNA (cytosine-5-)-methyltransferase | S-Adenosyl-L-methionine + DNA cytosine → S-Adenosyl-homocysteine + H+ + DNA 5-methylcytosine | cytosol | 2.1.1.37 | - | -
rxn00456: L-Methionine methanethiol-lyase (deaminating) | H2O + L-Methionine ⇌ NH3 + 2-Oxobutyrate + MTTL | cytosol | 4.4.1.11 | - | -
rxn00693: 5-Methyltetrahydrofolate:L-homocysteine S-methyltransferase | 5-Methyltetrahydrofolate + Homocysteine → L-Methionine + Tetrahydrofolate | cytosol | 2.1.1.13, 2.1.1.14 | - | -
rxn03052: 5-Methyltetrahydropteroyltri-L-glutamate:L-homocysteine | 5-Methyltetrahydropteroyltri-L-glutamate + Homocysteine → L-Methionine + Tetrahydropteroyltri-L-glutamate | cytosol | 2.1.1.14 | - | -
rxn05957: O-Succinyl-L-homoserine succinate-lyase (adding cysteine) | H2S + O-Succinyl-L-homoserine → Succinate + H+ + Homocysteine | cytosol | 2.5.1.48, 4.2.99.9, 2.5.1.- | - | -
rxn00645: L-Cysteine:oxygen oxidoreductase | O2 + L-Cysteine → H+ + 3-Sulfinoalanine | cytosol | 1.13.11.20 | - | -
rxn00647: L-Cysteine:2-oxoglutarate aminotransferase | 2-Oxoglutarate + L-Cysteine ⇌ L-Glutamate + Mercaptopyruvate | cytosol | 2.6.1.3, 2.6.1.1 | - | -
rxn01757: L-Cysteate:2-oxoglutarate aminotransferase | 2-Oxoglutarate + L-Cysteate ⇌ L-Glutamate + 3-Sulfopyruvate | cytosol | 2.6.1.1 | - | -
rxn01906: 3-Sulfino-L-alanine:2-oxoglutarate aminotransferase | L-Glutamate + 3-Sulfinopyruvate → 2-Oxoglutarate + 3-Sulfinoalanine | cytosol | 2.6.1.1 | - | -
rxn02228: 3-Mercaptolactate:NAD+ oxidoreductase | NADH + H+ + Mercaptopyruvate → NAD + 3-Mercaptolactate | cytosol | 1.1.1.27 | - | -
rxn00426: L-Serine hydro-lyase (deaminating) | L-Serine ⇌ H2O + Dehydroalanine | cytosol | 4.3.1.17 | - | -
rxn01303: Acetyl-CoA:L-homoserine O-acetyltransferase | Acetyl-CoA + L-Homoserine → CoA + O-Acetyl-L-homoserine | cytosol | 2.3.1.31 | - | -
rxn06078: O-Acetyl-L-homoserine acetate-lyase (adding methanethiol) | H2S2O3 + O-Acetyl-L-homoserine + trdrd → Acetate + Sulfite + Homocysteine + trdox | cytosol | 2.5.1.49 | - | -
rxn01304: Succinyl-CoA:L-homoserine O-succinyltransferase | Succinyl-CoA + L-Homoserine → CoA + O-Succinyl-L-homoserine | cytosol | 2.3.1.46 | - | -
rxn00740: O-Succinyl-L-homoserine succinate-lyase (adding cysteine) | H2O + O-Succinyl-L-homoserine → NH3 + Succinate + H+ + 2-Oxobutyrate | cytosol | 2.5.1.48, 4.2.99.9 | - | -
rxn07450: L-cysteate bisulfite-lyase (deaminating) | H2O + L-Cysteate → NH3 + Pyruvate + Sulfite | cytosol | 4.4.1.25 | - | -